pyrimidine deoxyribonucleotides de novo biosynthesis II in an organism or community that the file does not name
Subsystem of miBC2022_Adlercreutzia_murintestinalis_DSM112345-draft (thh32/MiMiC2), a genome-scale metabolic model of an organism or community that the file does not name. It holds 19 reactions and 2 genes.

1. NAD+ phosphohydrolase (rxn00076_c0), EC 3.6.1.23, 3.6.1.9, 3.6.1.19
   H2O + NAD → 2 H+ + AMP + Nicotinamide ribonucleotide  (cytosol)
   Genes: NODE_8_length_92027_cov_14.737673_72938_72159

2. FAD nucleotidohydrolase (rxn00121_c0), EC 3.6.1.23, 3.6.1.9, 3.6.1.19
   H2O + FAD → 2 H+ + AMP + FMN  (cytosol)
   Genes: NODE_8_length_92027_cov_14.737673_72938_72159

3. UDP-glucose glucophosphohydrolase (rxn00212_c0), EC 3.6.1.23, 3.6.1.9, 3.6.1.19
   H2O + UDP-glucose → 2 H+ + UMP + Glucose-1-phosphate  (cytosol)
   Genes: NODE_8_length_92027_cov_14.737673_72938_72159

4. GTP diphosphohydrolase (diphosphate-forming) (rxn00301_c0), EC 3.6.1.23, 3.6.1.9, 3.6.1.19
   H2O + GTP → 2 H+ + PPi + GMP  (cytosol)
   Genes: NODE_8_length_92027_cov_14.737673_72938_72159

5. 3'-phosphoadenylyl-sulfate sulfohydrolase (rxn00359_c0), EC 3.6.1.23, 3.6.1.9, 3.6.1.19
   H2O + 3-phosphoadenylylsulfate → 2 H+ + Adenosine 3-5-bisphosphate + Sulfate  (cytosol)
   Genes: NODE_8_length_92027_cov_14.737673_72938_72159

6. Uridine triphosphate pyrophosphohydrolase (rxn00463_c0), EC 3.6.1.23, 3.6.1.9, 3.6.1.19
   H2O + UTP → 2 H+ + PPi + UMP  (cytosol)
   Genes: NODE_8_length_92027_cov_14.737673_72938_72159

7. Inosine 5'-triphosphate pyrophosphohydrolase (rxn00514_c0), EC 3.6.1.23, 3.6.1.9, 3.6.1.19
   H2O + ITP → 2 H+ + PPi + IMP  (cytosol)
   Genes: NODE_8_length_92027_cov_14.737673_72938_72159

8. XTP pyrophosphohydrolase (rxn01962_c0), EC 3.6.1.23, 3.6.1.9, 3.6.1.19
   H2O + XTP → 2 H+ + PPi + XMP  (cytosol)
   Genes: NODE_8_length_92027_cov_14.737673_72938_72159

9. Deamino-NAD+ nucleotidohydrolase (rxn02154_c0), EC 3.6.1.23, 3.6.1.9, 3.6.1.19
   H2O + Deamido-NAD → 2 H+ + AMP + Nicotinate ribonucleotide  (cytosol)
   Genes: NODE_8_length_92027_cov_14.737673_72938_72159

10. Dephospho-CoA nucleotidohydrolase (rxn02176_c0), EC 3.6.1.23, 3.6.1.9, 3.6.1.19
   H2O + Dephospho-CoA → 2 H+ + AMP + Phosphopantetheine  (cytosol)
   Genes: NODE_8_length_92027_cov_14.737673_72938_72159

11. 2'-Deoxyinosine-5'-triphosphate pyrophosphohydrolase (rxn02518_c0), EC 3.6.1.23, 3.6.1.9, 3.6.1.19
   H2O + dITP → 2 H+ + PPi + dIMP  (cytosol)
   Genes: NODE_8_length_92027_cov_14.737673_72938_72159

12. Dinucleotide nucleotidohydrolase (rxn05763_c0), EC 3.6.1.23, 3.6.1.9, 3.6.1.19
   H2O + Dinucleotide → 2 Mononucleotide  (cytosol)
   Genes: NODE_8_length_92027_cov_14.737673_72938_72159

13. inosine triphosphate pyrophosphatase (rxn11771_c0), EC 3.6.1.23, 3.6.1.9, 3.6.1.19
   H2O + 6-Thioinosine-5'-triphosphate → H+ + PPi + 6-Thioinosine 5'-monophosphate  (cytosol)
   Genes: NODE_8_length_92027_cov_14.737673_72938_72159

14. Anaerobic Adenosine desoxribonucleotide-triphosphate reductase (rxn90013_c0), EC 1.1.98.6
   H+ + ATP + Formate → CO2 + H2O + dATP  (cytosol)
   Genes: NODE_7_length_93220_cov_16.225363_83567_81264

15. Anaerobic Cytosine desoxribonucleotide-triphosphate reductase (rxn90014_c0), EC 1.1.98.6
   H+ + Formate + CTP → CO2 + H2O + dCTP  (cytosol)
   Genes: NODE_7_length_93220_cov_16.225363_83567_81264

16. Anaerobic Guanine desoxribonucleotide-triphosphate reductase (rxn90015_c0), EC 1.1.98.6
   H+ + Formate + GTP → CO2 + H2O + dGTP  (cytosol)
   Genes: NODE_7_length_93220_cov_16.225363_83567_81264

17. 2'-Deoxyguanosine 5'-triphosphate diphosphohydrolase (rxn01351_c0), EC 3.6.1.23, 3.6.1.9, 3.6.1.19
   H2O + dGTP → 2 H+ + PPi + dGMP  (cytosol)
   Genes: NODE_8_length_92027_cov_14.737673_72938_72159

18. Anaerobic Uridine desoxribonucleotide-triphosphate reductase (rxn90016_c0), EC 1.1.98.6
   H+ + Formate + UTP → CO2 + H2O + dUTP  (cytosol)
   Genes: NODE_7_length_93220_cov_16.225363_83567_81264

19. dUTP nucleotidohydrolase (rxn01519_c0), EC 3.6.1.23, 3.6.1.9, 3.6.1.19
   H2O + dUTP → 2 H+ + PPi + dUMP  (cytosol)
   Genes: NODE_8_length_92027_cov_14.737673_72938_72159